Pathway: Viral life cycle - HIV-1 - Streptomyces sp. Sge12
KEGG pathway stsg03250
Organism: Streptomyces sp. Sge12 (Prokaryotes > Bacteria > Actinomycetota > Streptomyces)
Genes are placed on KEGG's reference pathway by orthology. The organism may not use every step.
Only part of this genome's gene assignments is listed here.
Class: Genetic Information Processing > Information processing in viruses

Genes:
  B6R96_17910: peptidyl-prolyl cis-trans isomerase [K03767; EC 5.2.1.8]
